Metabolic pathways - Telmatocola sphagniphila (part 2 of 6)
KEGG pathway tsph01100
Organism: Telmatocola sphagniphila (Prokaryotes > Bacteria > Planctomycetota > Telmatocola)
Projected from a reference pathway through KEGG orthologs, so not all of it need apply to this organism.

[Methylcitrate cycle (module M00982, complete in this genome)]
- Alternative to steps 2-3: 2-Methylcitrate <=> (Z)-But-2-ene-1,2,3-tricarboxylate. 2-Methylcitrate <=> (Z)-But-2-ene-1,2,3-tricarboxylate + H2O (R04424, EC 4.2.1.79). Catalysed by 2-methylcitrate dehydratase: KIH39_05795.
4) (Z)-But-2-ene-1,2,3-tricarboxylate <=> (2S,3R)-3-Hydroxybutane-1,2,3-tricarboxylate. (2S,3R)-3-Hydroxybutane-1,2,3-tricarboxylate <=> (Z)-But-2-ene-1,2,3-tricarboxylate + H2O (R04425, EC 4.2.1.99). Catalysed by aconitate hydratase A / 2-methylisocitrate dehydratase: acnA.
5) (2S,3R)-3-Hydroxybutane-1,2,3-tricarboxylate <=> Succinate. (2S,3R)-3-Hydroxybutane-1,2,3-tricarboxylate <=> Pyruvate + Succinate (R00409, EC 4.1.3.30). Catalysed by methylisocitrate lyase: prpB (KIH39_14740).
6) Succinate <=> Fumarate. Reaction R02164 (KIH39_14235, KIH39_14240, KIH39_14230), as in step 8 of module M00009.
7) Fumarate <=> (S)-Malate. Reaction R01082 (fumC), as in step 9 of module M00009.
8) (S)-Malate <=> Oxaloacetate. Reaction R00342 (KIH39_00690), as in step 10 of module M00009.

[Trehalose biosynthesis, D-glucose-1P => trehalose (module M00565, complete in this genome)]
1) D-Glucose 1-phosphate <=> ADP-glucose. ATP + D-Glucose 1-phosphate <=> Diphosphate + ADP-glucose (R00948, EC 2.7.7.27). Catalysed by glucose-1-phosphate adenylyltransferase: KIH39_05535, glgC (KIH39_24610).
2) ADP-glucose <=> Amylose. ADP-glucose + Amylose <=> ADP + Amylose (R02421, EC 2.4.1.21). Catalysed by starch synthase: glgA (KIH39_10480).
3) Amylose <=> Starch (R02110, EC 2.4.1.18). Catalysed by 1,4-alpha-glucan branching enzyme: glgB (KIH39_24235); 1,4-alpha-glucan branching enzyme: KIH39_05925.
4) Starch <=> Maltodextrin. Starch + n H2O <=> (n+1) Maltodextrin (R11261, EC 3.2.1.68). Catalysed by isoamylase: glgX (KIH39_03640), glgX (KIH39_06335), glgX (KIH39_14075).
5) Maltodextrin <=> 1-alpha-D-[(1->4)-alpha-D-Glucosyl](n-1)-alpha-D-glucopyranoside (R01824, EC 5.4.99.15). Catalysed by (1->4)-alpha-D-glucan 1-alpha-D-glucosylmutase: treY (KIH39_06330).
6) 1-alpha-D-[(1->4)-alpha-D-Glucosyl](n-1)-alpha-D-glucopyranoside <=> alpha,alpha-Trehalose. 1-alpha-D-[(1->4)-alpha-D-Glucosyl](n-1)-alpha-D-glucopyranoside + H2O <=> alpha,alpha-Trehalose + Maltodextrin (R11256, EC 3.2.1.141). Catalysed by maltooligosyltrehalose trehalohydrolase: treZ (KIH39_06340).

[Ornithine-ammonia cycle (module M00978, complete in this genome)]
1) Ammonia <=> L-Glutamine. ATP + L-Glutamate + Ammonia <=> ADP + Orthophosphate + L-Glutamine (R00253, EC 6.3.1.2). Catalysed by glutamine synthetase: glnA (KIH39_02860), KIH39_02885.
2) L-Glutamine <=> Carbamoyl phosphate. 2 ATP + L-Glutamine + HCO3- + H2O <=> 2 ADP + Orthophosphate + L-Glutamate + Carbamoyl phosphate (R00575, EC 6.3.5.5). Catalysed by carbamoyl-phosphate synthase large subunit: carB (KIH39_19025); carbamoyl-phosphate synthase small subunit: carA (KIH39_12025).
3) Carbamoyl phosphate <=> L-Citrulline. Carbamoyl phosphate + L-Ornithine <=> Orthophosphate + L-Citrulline (R01398, EC 2.1.3.3). Catalysed by ornithine carbamoyltransferase: argF (KIH39_12375).
4) L-Citrulline <=> N-(L-Arginino)succinate. ATP + L-Citrulline + L-Aspartate <=> AMP + Diphosphate + N-(L-Arginino)succinate (R01954, EC 6.3.4.5). Catalysed by argininosuccinate synthase: KIH39_24360.
5) N-(L-Arginino)succinate <=> L-Arginine. N-(L-Arginino)succinate <=> Fumarate + L-Arginine (R01086, EC 4.3.2.1). Catalysed by argininosuccinate lyase: argH (KIH39_07265).
6) L-Arginine <=> CO2 + Ammonia. L-Arginine + 2 H2O <=> L-Ornithine + CO2 + 2 Ammonia (R13308, EC 3.5.3.27). Catalysed by arginine dihydrolase: KIH39_00950.

[Ornithine biosynthesis, glutamate => ornithine (module M00028, complete in this genome)]
1) L-Glutamate <=> N-Acetyl-L-glutamate. Acetyl-CoA + L-Glutamate <=> CoA + N-Acetyl-L-glutamate (R00259, EC 2.3.1.1). Catalysed by glutamate N-acetyltransferase / amino-acid N-acetyltransferase: argJ (KIH39_07095); amino-acid N-acetyltransferase: argA (KIH39_21655).
2) N-Acetyl-L-glutamate <=> N-Acetyl-L-glutamate 5-phosphate. ATP + N-Acetyl-L-glutamate <=> ADP + N-Acetyl-L-glutamate 5-phosphate (R02649, EC 2.7.2.8). Catalysed by acetylglutamate kinase: argB (KIH39_12385).
3) N-Acetyl-L-glutamate 5-phosphate <=> N-Acetyl-L-glutamate 5-semialdehyde. N-Acetyl-L-glutamate 5-semialdehyde + Orthophosphate + NADP+ <=> N-Acetyl-L-glutamate 5-phosphate + NADPH + H+ (R03443, EC 1.2.1.38). Catalysed by N-acetyl-gamma-glutamyl-phosphate reductase: argC (KIH39_25700).
4) N-Acetyl-L-glutamate 5-semialdehyde <=> N-Acetylornithine. N-Acetylornithine + 2-Oxoglutarate <=> N-Acetyl-L-glutamate 5-semialdehyde + L-Glutamate (R02283, EC 2.6.1.11). Catalysed by acetylornithine/N-succinyldiaminopimelate aminotransferase: KIH39_12380.
5) N-Acetylornithine <=> L-Ornithine. N-Acetylornithine + L-Glutamate <=> L-Ornithine + N-Acetyl-L-glutamate (R02282, EC 2.3.1.35). Catalysed by glutamate N-acetyltransferase / amino-acid N-acetyltransferase: argJ.

[Guanine ribonucleotide biosynthesis, IMP => GDP,GTP (module M00050, complete in this genome)]
1) IMP <=> Xanthosine 5'-phosphate. IMP + NAD+ + H2O <=> Xanthosine 5'-phosphate + NADH + H+ (R01130, EC 1.1.1.205). Catalysed by IMP dehydrogenase: guaB (KIH39_11645).
2) Xanthosine 5'-phosphate <=> GMP. ATP + Xanthosine 5'-phosphate + Ammonia <=> AMP + Diphosphate + GMP (R01230, EC 6.3.5.2). Catalysed by GMP synthase (glutamine-hydrolysing): guaA (KIH39_05340). Alternatively: ATP + Xanthosine 5'-phosphate + L-Glutamine + H2O <=> AMP + Diphosphate + GMP + L-Glutamate (R01231, EC 6.3.5.2). Catalysed by GMP synthase (glutamine-hydrolysing): guaA.
3) GMP <=> GDP. ATP + GMP <=> ADP + GDP (R00332, EC 2.7.4.8). Catalysed by guanylate kinase: gmk (KIH39_17525).
4) GDP <=> GTP. ATP + GDP <=> ADP + GTP (R00330, EC 2.7.4.6). Catalysed by nucleoside-diphosphate kinase: ndk (KIH39_19660).

[Pyrimidine ribonucleotide biosynthesis, UMP => UDP/UTP,CDP/CTP (module M00052, complete in this genome)]
1) UMP <=> UDP. ATP + UMP <=> ADP + UDP (R00158, EC 2.7.4.22). Catalysed by uridylate kinase: pyrH (KIH39_01620).
2) UDP <=> UTP. ATP + UDP <=> ADP + UTP (R00156, EC 2.7.4.6). Catalysed by nucleoside-diphosphate kinase: ndk.
3) UTP <=> CTP. ATP + UTP + Ammonia <=> ADP + Orthophosphate + CTP (R00571, EC 6.3.4.2). Catalysed by CTP synthase: KIH39_03775. Alternatively: ATP + UTP + L-Glutamine + H2O <=> ADP + Orthophosphate + CTP + L-Glutamate (R00573, EC 6.3.4.2). Catalysed by CTP synthase: KIH39_03775.
4) CTP <=> CDP. ATP + CDP <=> ADP + CTP (R00570, EC 2.7.4.6). Catalysed by nucleoside-diphosphate kinase: ndk.

[NAD biosynthesis, aspartate => quinolinate => NAD (module M00115, complete in this genome)]
1) L-Aspartate <=> Iminoaspartate. L-Aspartate + Oxygen <=> Iminoaspartate + Hydrogen peroxide (R00481, EC 1.4.3.16). Catalysed by L-aspartate oxidase: nadB (KIH39_12180).
2) Iminoaspartate <=> Quinolinate. Quinolinate + 2 H2O + Orthophosphate <=> Iminoaspartate + Glycerone phosphate (R04292, EC 2.5.1.72). Catalysed by quinolinate synthase: nadA (KIH39_16735).
3) Quinolinate <=> Nicotinate D-ribonucleotide. Nicotinate D-ribonucleotide + Diphosphate + CO2 <=> Quinolinate + 5-Phospho-alpha-D-ribose 1-diphosphate (R03348, EC 2.4.2.19). Catalysed by nicotinate-nucleotide pyrophosphorylase (carboxylating): nadC (KIH39_25805).
4) Nicotinate D-ribonucleotide <=> Deamino-NAD+. ATP + Nicotinate D-ribonucleotide <=> Diphosphate + Deamino-NAD+ (R03005, EC 2.7.7.18). Catalysed by nicotinate-nucleotide adenylyltransferase: nadD (KIH39_10495).
5) Deamino-NAD+ <=> NAD+. ATP + Deamino-NAD+ + L-Glutamine + H2O <=> AMP + Diphosphate + NAD+ + L-Glutamate (R00257, EC 6.3.5.1). Catalysed by NAD+ synthase (glutamine-hydrolysing): KIH39_04980.

[Glycogen biosynthesis, glucose-1P => glycogen/starch (module M00854, complete in this genome)]
1) D-Glucose 1-phosphate <=> UDP-glucose. UTP + D-Glucose 1-phosphate <=> Diphosphate + UDP-glucose (R00289, EC 2.7.7.9). Catalysed by UTP--glucose-1-phosphate uridylyltransferase: KIH39_24135.
2) UDP-glucose <=> Amylose. UDP-glucose + Amylose <=> UDP + Amylose (R00292, EC 2.4.1.11). Catalysed by glycogen synthase: KIH39_06545.
3) From the substrate of step 1: D-Glucose 1-phosphate <=> ADP-glucose. Reaction R00948 (KIH39_05535, glgC), as in step 1 of module M00565.
4) ADP-glucose <=> Amylose. Reaction R02421 (glgA), as in step 2 of module M00565.
5) Amylose <=> Starch. Reaction R02110 (glgB, KIH39_05925), as in step 3 of module M00565.

[Molybdenum cofactor biosynthesis, GTP => molybdenum cofactor (module M00880, complete in this genome)]
1) GTP <=> (8S)-3',8-Cyclo-7,8-dihydroguanosine 5'-triphosphate. GTP + S-Adenosyl-L-methionine + Reduced acceptor <=> (8S)-3',8-Cyclo-7,8-dihydroguanosine 5'-triphosphate + 5'-Deoxyadenosine + L-Methionine + Acceptor (R09394, EC 4.1.99.22). Catalysed by GTP 3',8-cyclase: moaA (KIH39_00435).
2) (8S)-3',8-Cyclo-7,8-dihydroguanosine 5'-triphosphate <=> Precursor Z. (8S)-3',8-Cyclo-7,8-dihydroguanosine 5'-triphosphate + H2O <=> Precursor Z + Diphosphate (R11372, EC 4.6.1.17). Catalysed by cyclic pyranopterin monophosphate synthase: moaC (KIH39_05865).
3) Precursor Z <=> Molybdopterin. Precursor Z + 2 Thiocarboxy-[sulfur-carrier protein] <=> Molybdopterin + 2 Sulfur-carrier protein (R09395, EC 2.8.1.12). Catalysed by molybdopterin synthase catalytic subunit: KIH39_00440, KIH39_18440.
4) Molybdopterin <=> Adenylated molybdopterin. ATP + Molybdopterin <=> Diphosphate + Adenylated molybdopterin (R09726, EC 2.7.7.75). Catalysed by molybdopterin adenylyltransferase: mog (KIH39_07360).
5) Adenylated molybdopterin <=> Molybdoenzyme molybdenum cofactor. Adenylated molybdopterin + Molybdate <=> Molybdoenzyme molybdenum cofactor + AMP + H2O (R09735, EC 2.10.1.1). Catalysed by molybdopterin molybdotransferase: KIH39_05175.

[GDP-D-Rha4N biosynthesis, Fru-6P => GDP-D-Rha4N (module M01006, complete in this genome)]
1) D-Fructose 6-phosphate <=> D-Mannose 6-phosphate. D-Mannose 6-phosphate <=> D-Fructose 6-phosphate (R00772, EC 5.3.1.8). Catalysed by mannose-6-phosphate isomerase: KIH39_13860.
2) D-Mannose 6-phosphate <=> D-Mannose 1-phosphate (R01818, EC 5.4.2.8). Catalysed by phosphomannomutase: glmM (KIH39_24390).
3) D-Mannose 1-phosphate <=> GDP-mannose. GTP + D-Mannose 1-phosphate <=> Diphosphate + GDP-mannose (R00885, EC 2.7.7.13). Catalysed by mannose-1-phosphate guanylyltransferase: KIH39_26210.
4) GDP-mannose <=> GDP-4-dehydro-6-deoxy-D-mannose. GDP-mannose <=> GDP-4-dehydro-6-deoxy-D-mannose + H2O (R00888, EC 4.2.1.47). Catalysed by GDPmannose 4,6-dehydratase: gmd (KIH39_07615), gmd (KIH39_19795).
5) GDP-4-dehydro-6-deoxy-D-mannose <=> GDP-4-amino-4,6-dideoxy-alpha-D-mannose. GDP-4-amino-4,6-dideoxy-alpha-D-mannose + 2-Oxoglutarate <=> GDP-4-dehydro-6-deoxy-D-mannose + L-Glutamate (R10460, EC 2.6.1.102). Catalysed by perosamine synthetase: KIH39_20125.

[Methionine degradation (module M00035, complete in this genome)]
1) L-Methionine <=> S-Adenosyl-L-methionine. Orthophosphate + Diphosphate + S-Adenosyl-L-methionine <=> ATP + L-Methionine + H2O (R00177, EC 2.5.1.6). Catalysed by S-adenosylmethionine synthetase: metK (KIH39_25865).
2) S-Adenosyl-L-methionine <=> S-Adenosyl-L-homocysteine. S-Adenosyl-L-methionine + DNA cytosine <=> S-Adenosyl-L-homocysteine + 5-Methylcytosine in DNA (R04858, EC 2.1.1.37). Catalysed by DNA (cytosine-5)-methyltransferase 1: KIH39_19375.
3) S-Adenosyl-L-homocysteine <=> L-Homocysteine. S-Adenosyl-L-homocysteine + H2O <=> Adenosine + L-Homocysteine (R00192, EC 3.13.2.1). Catalysed by adenosylhomocysteinase: ahcY (KIH39_07805).
4) L-Serine + L-Homocysteine <=> L-Cystathionine. L-Serine + L-Homocysteine <=> L-Cystathionine + H2O (R01290, EC 4.2.1.22). Catalysed by cystathionine beta-synthase: KIH39_16710.

[Adenine ribonucleotide biosynthesis, IMP => ADP,ATP (module M00049, complete in this genome)]
1) IMP <=> N6-(1,2-Dicarboxyethyl)-AMP. GTP + IMP + L-Aspartate <=> GDP + Orthophosphate + N6-(1,2-Dicarboxyethyl)-AMP (R01135, EC 6.3.4.4). Catalysed by adenylosuccinate synthase: KIH39_05835.
2) N6-(1,2-Dicarboxyethyl)-AMP <=> AMP. N6-(1,2-Dicarboxyethyl)-AMP <=> Fumarate + AMP (R01083, EC 4.3.2.2). Catalysed by adenylosuccinate lyase: KIH39_01305.
3) AMP <=> ADP. ATP + AMP <=> 2 ADP (R00127, EC 2.7.4.3). Catalysed by adenylate kinase: KIH39_18550.
4) ADP <=> ATP. ATP + NDP <=> ADP + Nucleoside triphosphate (R00331, EC 2.7.4.6). Catalysed by nucleoside-diphosphate kinase: ndk.

[CMP-KDO biosynthesis, ribulose-5P => CMP-KDO (module M00063, complete in this genome)]
1) D-Ribulose 5-phosphate <=> D-Arabinose 5-phosphate. D-Arabinose 5-phosphate <=> D-Ribulose 5-phosphate (R01530, EC 5.3.1.13). Catalysed by arabinose-5-phosphate isomerase: KIH39_03765.
2) D-Arabinose 5-phosphate <=> 3-Deoxy-D-manno-octulosonate 8-phosphate. 3-Deoxy-D-manno-octulosonate 8-phosphate + Orthophosphate <=> Phosphoenolpyruvate + D-Arabinose 5-phosphate + H2O (R03254, EC 2.5.1.55). Catalysed by 2-dehydro-3-deoxyphosphooctonate aldolase (KDO 8-P synthase): kdsA (KIH39_05910).
3) 3-Deoxy-D-manno-octulosonate 8-phosphate <=> 3-Deoxy-D-manno-octulosonate. 3-Deoxy-D-manno-octulosonate 8-phosphate + H2O <=> 3-Deoxy-D-manno-octulosonate + Orthophosphate (R03350, EC 3.1.3.45). Catalysed by 3-deoxy-D-manno-octulosonate 8-phosphate phosphatase (KDO 8-P phosphatase): KIH39_03760.
4) 3-Deoxy-D-manno-octulosonate <=> CMP-3-deoxy-D-manno-octulosonate. CTP + 3-Deoxy-D-manno-octulosonate <=> Diphosphate + CMP-3-deoxy-D-manno-octulosonate (R03351, EC 2.7.7.38). Catalysed by 3-deoxy-manno-octulosonate cytidylyltransferase (CMP-KDO synthetase): kdsB (KIH39_10980).

[C1-unit interconversion, prokaryotes (module M00140, complete in this genome)]
1) Tetrahydrofolate <=> 5,10-Methylenetetrahydrofolate. 5,10-Methylenetetrahydrofolate + Glycine + H2O <=> Tetrahydrofolate + L-Serine (R00945, EC 2.1.2.1). Catalysed by glycine hydroxymethyltransferase: KIH39_04120.
2) 5,10-Methylenetetrahydrofolate <=> 5,10-Methenyltetrahydrofolate. 5,10-Methylenetetrahydrofolate + NADP+ <=> 5,10-Methenyltetrahydrofolate + NADPH (R01220, EC 1.5.1.5). Catalysed by methylenetetrahydrofolate/methylenetetrahydromethanopterin dehydrogenase (NADP+): KIH39_14270; methylenetetrahydrofolate dehydrogenase (NADP+) / methenyltetrahydrofolate cyclohydrolase: folD (KIH39_26045).
3) 5,10-Methenyltetrahydrofolate <=> 10-Formyltetrahydrofolate. 5,10-Methenyltetrahydrofolate + H2O <=> 10-Formyltetrahydrofolate + H+ (R01655, EC 3.5.4.9). Catalysed by methylenetetrahydrofolate dehydrogenase (NADP+) / methenyltetrahydrofolate cyclohydrolase: folD.
4) 10-Formyltetrahydrofolate <=> Tetrahydrofolate. Tetrahydrofolate + Formate + ATP <=> ADP + Orthophosphate + 10-Formyltetrahydrofolate (R00943, EC 6.3.4.3). Catalysed by formate--tetrahydrofolate ligase: KIH39_23555.

[Coenzyme A biosynthesis, pantothenate => CoA (module M00120, complete in this genome)]
1) Pantothenate <=> D-4'-Phosphopantothenate. ATP + Pantothenate <=> ADP + D-4'-Phosphopantothenate (R03018, EC 2.7.1.33). Catalysed by type III pantothenate kinase: KIH39_04435.
2) D-4'-Phosphopantothenate <=> (R)-4'-Phosphopantothenoyl-L-cysteine. CTP + D-4'-Phosphopantothenate + L-Cysteine <=> CMP + Diphosphate + (R)-4'-Phosphopantothenoyl-L-cysteine (R04231, EC 6.3.2.5). Catalysed by phosphopantothenate---cysteine ligase (CTP): KIH39_22200.
3) (R)-4'-Phosphopantothenoyl-L-cysteine <=> Pantetheine 4'-phosphate. (R)-4'-Phosphopantothenoyl-L-cysteine <=> Pantetheine 4'-phosphate + CO2 (R03269, EC 4.1.1.36). Catalysed by phosphopantothenoylcysteine decarboxylase: KIH39_05730.
4) Pantetheine 4'-phosphate <=> Dephospho-CoA. ATP + Pantetheine 4'-phosphate <=> Diphosphate + Dephospho-CoA (R03035, EC 2.7.7.3). Catalysed by pantetheine-phosphate adenylyltransferase: coaD (KIH39_18760).
5) Dephospho-CoA <=> CoA. ATP + Dephospho-CoA <=> ADP + CoA (R00130, EC 2.7.1.24). Catalysed by dephospho-CoA kinase: coaE (KIH39_16025).

[Assimilatory sulfate reduction, sulfate => H2S (module M00176, complete in this genome)]
1) Sulfate <=> Adenylyl sulfate. ATP + Sulfate <=> Diphosphate + Adenylyl sulfate (R00529, EC 2.7.7.4). Catalysed by sulfate adenylyltransferase: KIH39_20740.
2) Adenylyl sulfate <=> 3'-Phosphoadenylyl sulfate. ATP + Adenylyl sulfate <=> ADP + 3'-Phosphoadenylyl sulfate (R00509, EC 2.7.1.25). Catalysed by adenylylsulfate kinase: cysC (KIH39_24400).
3) 3'-Phosphoadenylyl sulfate <=> Sulfite. Thioredoxin + 3'-Phosphoadenylyl sulfate <=> Thioredoxin disulfide + Sulfite + Adenosine 3',5'-bisphosphate (R02021, EC 1.8.4.8). Catalysed by phosphoadenosine phosphosulfate reductase: KIH39_20730.
4) Sulfite <=> Hydrogen sulfide. Hydrogen sulfide + 6 Oxidized ferredoxin + 3 H2O <=> Sulfite + 6 Reduced ferredoxin + 6 H+ (R00859, EC 1.8.7.1). Catalysed by sulfite reductase (ferredoxin): KIH39_01070.

[Glycine cleavage system (module M00621, complete in this genome)]
1) Glycine + Lipoylprotein <=> [Protein]-S8-aminomethyldihydrolipoyllysine + CO2 (R03425, EC 1.4.4.2). Catalysed by glycine cleavage system P protein (glycine dehydrogenase) subunit 1: gcvPA (KIH39_14865); glycine cleavage system P protein (glycine dehydrogenase) subunit 2: gcvPB (KIH39_14875).
2) [Protein]-S8-aminomethyldihydrolipoyllysine + Tetrahydrofolate <=> Dihydrolipoylprotein + 5,10-Methylenetetrahydrofolate + Ammonia (R04125, EC 2.1.2.10). Catalysed by glycine cleavage system T protein (aminomethyltransferase): gcvT (KIH39_14855).
3) Dihydrolipoylprotein <=> Lipoylprotein. Dihydrolipoylprotein + NAD+ <=> Lipoylprotein + NADH + H+ (R03815, EC 1.8.1.4). Catalysed by dihydrolipoyl dehydrogenase: lpdA.
4) From the substrate of step 2: Glycine + Tetrahydrofolate <=> Ammonia + 5,10-Methylenetetrahydrofolate. Glycine + Tetrahydrofolate + NAD+ <=> 5,10-Methylenetetrahydrofolate + Ammonia + CO2 + NADH + H+ (R01221, EC 1.4.1.27). Catalysed by glycine cleavage system P protein (glycine dehydrogenase) subunit 1: gcvPA; glycine cleavage system P protein (glycine dehydrogenase) subunit 2: gcvPB; dihydrolipoyl dehydrogenase: lpdA; glycine cleavage system T protein (aminomethyltransferase): gcvT; glycine cleavage system H protein: KIH39_14615, gcvH (KIH39_14860).

[Fatty acid biosynthesis, initiation (module M00082, complete in this genome)]
1) Acetyl-CoA <=> Malonyl-CoA. ATP + Acetyl-CoA + HCO3- <=> ADP + Orthophosphate + Malonyl-CoA (R00742, EC 6.4.1.2). Catalysed by acetyl-CoA carboxylase, biotin carboxylase subunit: accC (KIH39_19000); acetyl-CoA carboxylase carboxyl transferase subunit alpha: KIH39_16890; acetyl-CoA carboxylase carboxyl transferase subunit beta: accD (KIH39_00675); acetyl-CoA carboxylase biotin carboxyl carrier protein: accB (KIH39_19005).
2) Malonyl-CoA <=> Malonyl-[acyl-carrier protein]. Malonyl-CoA + Acyl-carrier protein <=> CoA + Malonyl-[acyl-carrier protein] (R01626, EC 2.3.1.39). Catalysed by [acyl-carrier-protein] S-malonyltransferase: fabD (KIH39_05045).
3) From the substrate of step 1: Acetyl-CoA <=> Acetyl-[acyl-carrier protein]. Reaction R01624. No gene is listed for this step.
4) Acetyl-[acyl-carrier protein] + Malonyl-[acyl-carrier protein] <=> Acetoacetyl-[acp]. Reaction R04355 (fabF, KIH39_16340, KIH39_20360, KIH39_20850, KIH39_20855), as in step 1 of module M00083.
- Alternative to steps 3-4: Acetyl-CoA + Malonyl-[acyl-carrier protein] <=> Acetoacetyl-[acp]. Acetyl-CoA + Malonyl-[acyl-carrier protein] <=> Acetoacetyl-[acp] + CoA + CO2 (R10707, EC 2.3.1.180). Catalysed by 3-oxoacyl-[acyl-carrier-protein] synthase III: KIH39_00360, KIH39_13925.

[dTDP-L-Rha biosynthesis, Glc-1P => dTDP-L-Rha (module M00793, complete in this genome)]
1) D-Glucose 1-phosphate <=> dTDP-glucose. dTTP + D-Glucose 1-phosphate <=> Diphosphate + dTDP-glucose (R02328, EC 2.7.7.24). Catalysed by glucose-1-phosphate thymidylyltransferase: KIH39_04065.
2) dTDP-glucose <=> dTDP-4-oxo-6-deoxy-D-glucose. dTDP-glucose <=> dTDP-4-oxo-6-deoxy-D-glucose + H2O (R06513, EC 4.2.1.46). Catalysed by dTDP-glucose 4,6-dehydratase: rfbB (KIH39_04070), KIH39_18725.
3) dTDP-4-oxo-6-deoxy-D-glucose <=> dTDP-4-dehydro-beta-L-rhamnose (R06514, EC 5.1.3.13). Catalysed by dTDP-4-dehydrorhamnose 3,5-epimerase: KIH39_18880.
4) dTDP-4-dehydro-beta-L-rhamnose <=> dTDP-L-rhamnose. dTDP-L-rhamnose + NADP+ <=> dTDP-4-dehydro-beta-L-rhamnose + NADPH + H+ (R02777, EC 1.1.1.133). Catalysed by dTDP-4-dehydrorhamnose reductase: rfbD (KIH39_03805).

[Proline biosynthesis, glutamate => proline (module M00015, complete in this genome)]
1) L-Glutamate <=> L-Glutamyl 5-phosphate. ATP + L-Glutamate <=> ADP + L-Glutamyl 5-phosphate (R00239, EC 2.7.2.11). Catalysed by glutamate 5-kinase: proB (KIH39_14280).
2) L-Glutamyl 5-phosphate <=> L-Glutamate 5-semialdehyde. L-Glutamate 5-semialdehyde + Orthophosphate + NADP+ <=> L-Glutamyl 5-phosphate + NADPH + H+ (R03313, EC 1.2.1.41). Catalysed by glutamate-5-semialdehyde dehydrogenase: KIH39_02250.
3) L-Glutamate 5-semialdehyde <=> (S)-1-Pyrroline-5-carboxylate. L-Glutamate 5-semialdehyde <=> (S)-1-Pyrroline-5-carboxylate + H2O (R03314). Non-enzymatic.
4) (S)-1-Pyrroline-5-carboxylate <=> L-Proline. L-Proline + NADP+ <=> (S)-1-Pyrroline-5-carboxylate + NADPH + H+ (R01251, EC 1.5.1.2). Catalysed by pyrroline-5-carboxylate reductase: proC (KIH39_05335).

[Pyruvate oxidation, pyruvate => acetyl-CoA (module M00307, complete in this genome)]
1) Pyruvate + Thiamin diphosphate => 2-(alpha-Hydroxyethyl)thiamine diphosphate. Pyruvate + Thiamin diphosphate <=> 2-(alpha-Hydroxyethyl)thiamine diphosphate + CO2 (R00014, EC 1.2.4.1, 2.2.1.6). Catalysed by pyruvate dehydrogenase E1 component: aceE (KIH39_12240); acetolactate synthase I/II/III large subunit: KIH39_06795, ilvB; acetolactate synthase I/III small subunit: ilvN.
2) 2-(alpha-Hydroxyethyl)thiamine diphosphate + Enzyme N6-(lipoyl)lysine <=> [Dihydrolipoyllysine-residue acetyltransferase] S-acetyldihydrolipoyllysine + Thiamin diphosphate (R03270, EC 1.2.4.1). Catalysed by pyruvate dehydrogenase E1 component: aceE.
3) [Dihydrolipoyllysine-residue acetyltransferase] S-acetyldihydrolipoyllysine => Acetyl-CoA + Enzyme N6-(dihydrolipoyl)lysine. Acetyl-CoA + Enzyme N6-(dihydrolipoyl)lysine <=> CoA + [Dihydrolipoyllysine-residue acetyltransferase] S-acetyldihydrolipoyllysine (R02569, EC 2.3.1.12). Catalysed by pyruvate dehydrogenase E2 component (dihydrolipoyllysine-residue acetyltransferase): KIH39_12245, KIH39_12955.
- Alternative to steps 1-3: Pyruvate <=> Acetyl-CoA. Pyruvate + CoA + NAD+ <=> Acetyl-CoA + CO2 + NADH + H+ (R00209, EC 1.2.1.104). Catalysed by pyruvate dehydrogenase E1 component: aceE; dihydrolipoyl dehydrogenase: lpdA; pyruvate dehydrogenase E2 component (dihydrolipoyllysine-residue acetyltransferase): KIH39_12245, KIH39_12955. Alternatively: 2 Reduced ferredoxin + Acetyl-CoA + CO2 + 2 H+ <=> 2 Oxidized ferredoxin + Pyruvate + CoA (R01196, EC 1.2.7.11). Catalysed by 2-oxoglutarate/2-oxoacid ferredoxin oxidoreductase subunit alpha: KIH39_05990; 2-oxoglutarate/2-oxoacid ferredoxin oxidoreductase subunit beta: KIH39_05985.
4) Enzyme N6-(dihydrolipoyl)lysine <=> Enzyme N6-(lipoyl)lysine. Reaction R07618 (lpdA), as in step 6 of module M00009.

[Phosphatidylcholine (PC) biosynthesis, PE => PC (module M00091, complete in this genome)]
1) Phosphatidylethanolamine <=> Phosphatidyl-N-methylethanolamine. S-Adenosyl-L-methionine + Phosphatidylethanolamine <=> S-Adenosyl-L-homocysteine + Phosphatidyl-N-methylethanolamine (R02056, EC 2.1.1.17). Catalysed by phosphatidylethanolamine/phosphatidyl-N-methylethanolamine N-methyltransferase: KIH39_13080.
2) Phosphatidyl-N-methylethanolamine <=> Phosphatidyl-N-dimethylethanolamine. S-Adenosyl-L-methionine + Phosphatidyl-N-methylethanolamine <=> S-Adenosyl-L-homocysteine + Phosphatidyl-N-dimethylethanolamine (R03424, EC 2.1.1.71). Catalysed by phosphatidylethanolamine/phosphatidyl-N-methylethanolamine N-methyltransferase: KIH39_13080.
3) Phosphatidyl-N-dimethylethanolamine <=> Phosphatidylcholine. S-Adenosyl-L-methionine + Phosphatidyl-N-dimethylethanolamine <=> S-Adenosyl-L-homocysteine + Phosphatidylcholine (R01320, EC 2.1.1.71). Catalysed by phosphatidylethanolamine/phosphatidyl-N-methylethanolamine N-methyltransferase: KIH39_13080.

[GDP-D-Rha biosynthesis, GDP-Man => GDP-D-Rha (module M01018, complete in this genome)]
1) GDP-mannose <=> GDP-4-dehydro-6-deoxy-D-mannose. Reaction R00888 (gmd), as in step 4 of module M01006.
2) GDP-4-dehydro-6-deoxy-D-mannose <=> GDP-6-deoxy-D-mannose. GDP-6-deoxy-D-mannose + NAD+ <=> GDP-4-dehydro-6-deoxy-D-mannose + NADH + H+ (R03397, EC 1.1.1.281). Catalysed by GDP-4-dehydro-6-deoxy-D-mannose reductase: KIH39_19790. Alternatively: GDP-6-deoxy-D-mannose + NADP+ <=> GDP-4-dehydro-6-deoxy-D-mannose + NADPH + H+ (R03399, EC 1.1.1.281). Catalysed by GDP-4-dehydro-6-deoxy-D-mannose reductase: KIH39_19790.

[Cysteine biosynthesis, serine => cysteine (module M00021, complete in this genome)]
1) L-Serine <=> O-Acetyl-L-serine. L-Serine + Acetyl-CoA <=> O-Acetyl-L-serine + CoA (R00586, EC 2.3.1.30). Catalysed by serine O-acetyltransferase: KIH39_04375.
2) O-Acetyl-L-serine + Hydrogen sulfide <=> L-Cysteine. O-Acetyl-L-serine + Hydrogen sulfide <=> L-Cysteine + Acetate (R00897, EC 2.5.1.47). Catalysed by cysteine synthase: KIH39_16765, cysK (KIH39_19710).

[Proline degradation, proline => glutamate (module M00970, complete in this genome)]
1) L-Proline <=> (S)-1-Pyrroline-5-carboxylate. L-Proline + Quinone <=> (S)-1-Pyrroline-5-carboxylate + Hydroquinone (R01253, EC 1.5.5.2). Catalysed by RHH-type transcriptional regulator, proline utilization regulon repressor / proline dehydrogenase / delta 1-pyrroline-5-carboxylate dehydrogenase: KIH39_04355.
2) (S)-1-Pyrroline-5-carboxylate <=> L-Glutamate 5-semialdehyde. L-Glutamate 5-semialdehyde <=> (S)-1-Pyrroline-5-carboxylate + H2O (R03314). Non-enzymatic.
3) L-Glutamate 5-semialdehyde <=> L-Glutamate. L-Glutamate 5-semialdehyde + NADP+ + H2O <=> L-Glutamate + NADPH + H+ (R13148, EC 1.2.1.88). Catalysed by RHH-type transcriptional regulator, proline utilization regulon repressor / proline dehydrogenase / delta 1-pyrroline-5-carboxylate dehydrogenase: KIH39_04355.

[UDP-GlcA/GalA biosynthesis, UDP-Glc => UDP-GlcA => UDP-GalA (module M00999, complete in this genome)]
1) UDP-glucose <=> UDP-glucuronate. UDP-glucose + H2O + 2 NAD+ <=> UDP-glucuronate + 2 NADH + 2 H+ (R00286, EC 1.1.1.22). Catalysed by UDPglucose 6-dehydrogenase: KIH39_24230.
2) UDP-glucuronate <=> UDP-D-galacturonate (R01385, EC 5.1.3.6). Catalysed by UDP-glucuronate 4-epimerase: KIH39_24680.

[Reductive citrate cycle (Arnon-Buchanan cycle) (module M00173, partly present)]
1) Acetyl-CoA <=> Pyruvate. Reaction R01196 (KIH39_05990, KIH39_05985), as in the alternative to steps 1-3 of module M00307.
2) Pyruvate <=> Phosphoenolpyruvate. ATP + Pyruvate + Orthophosphate <=> AMP + Phosphoenolpyruvate + Diphosphate (R00206, EC 2.7.9.1). Catalysed by pyruvate, orthophosphate dikinase: ppdK (KIH39_03550).
3) Phosphoenolpyruvate <=> Oxaloacetate. Reaction R00345. No gene is listed for this step.
- Alternative to steps 2-3: Pyruvate <=> Oxaloacetate. ATP + Pyruvate + HCO3- <=> ADP + Orthophosphate + Oxaloacetate (R00344, EC 6.4.1.1). Catalysed by pyruvate carboxylase: KIH39_13260.
4) Oxaloacetate <=> (S)-Malate. Reaction R00342 (KIH39_00690), as in step 10 of module M00009.
5) (S)-Malate <=> Fumarate. Reaction R01082 (fumC), as in step 9 of module M00009.
6) Fumarate <=> Succinate. Reaction R02164 (KIH39_14235, KIH39_14240, KIH39_14230), as in step 8 of module M00009.
7) Succinate <=> Succinyl-CoA. Reaction R00405 (sucD, sucC), as in step 7 of module M00009.
8) Succinyl-CoA <=> 2-Oxoglutarate. Reaction R01197 (KIH39_05990, KIH39_05985), as in the alternative to steps 4-5 of module M00009.
9) 2-Oxoglutarate <=> Isocitrate. Reaction R00267 (icd), as in step 3 of module M00009.
10) Isocitrate <=> cis-Aconitate. Reaction R01900 (acnA), as in step 2 of module M00009.
11) cis-Aconitate <=> Citrate. Reaction R01325 (acnA), as in step 2 of module M00009.
12) Citrate <=> (3S)-Citryl-CoA. Reaction R01322. No gene is listed for this step.
13) (3S)-Citryl-CoA <=> Oxaloacetate + Acetyl-CoA. Reaction R00354. No gene is listed for this step.

[Histidine biosynthesis, PRPP => histidine (module M00026, partly present)]
1) 5-Phospho-alpha-D-ribose 1-diphosphate <=> 1-(5-Phospho-D-ribosyl)-ATP. 1-(5-Phospho-D-ribosyl)-ATP + Diphosphate <=> ATP + 5-Phospho-alpha-D-ribose 1-diphosphate (R01071, EC 2.4.2.17). Catalysed by ATP phosphoribosyltransferase: KIH39_26005.
2) 1-(5-Phospho-D-ribosyl)-ATP <=> Phosphoribosyl-AMP. Reaction R04035. No gene is listed for this step.
3) Phosphoribosyl-AMP <=> 5-(5-Phospho-D-ribosylaminoformimino)-1-(5-phosphoribosyl)-imidazole-4-carboxamide. Phosphoribosyl-AMP + H2O <=> 5-(5-Phospho-D-ribosylaminoformimino)-1-(5-phosphoribosyl)-imidazole-4-carboxamide (R04037, EC 3.5.4.19). Catalysed by phosphoribosyl-AMP cyclohydrolase: hisI (KIH39_16985).
4) 5-(5-Phospho-D-ribosylaminoformimino)-1-(5-phosphoribosyl)-imidazole-4-carboxamide <=> N-(5'-Phospho-D-1'-ribulosylformimino)-5-amino-1-(5''-phospho-D-ribosyl)-4-imidazolecarboxamide (R04640, EC 5.3.1.16). Catalysed by phosphoribosylformimino-5-aminoimidazole carboxamide ribotide isomerase: hisA (KIH39_02750), KIH39_13105.
5) N-(5'-Phospho-D-1'-ribulosylformimino)-5-amino-1-(5''-phospho-D-ribosyl)-4-imidazolecarboxamide <=> D-erythro-1-(Imidazol-4-yl)glycerol 3-phosphate. N-(5'-Phospho-D-1'-ribulosylformimino)-5-amino-1-(5''-phospho-D-ribosyl)-4-imidazolecarboxamide + L-Glutamine <=> D-erythro-1-(Imidazol-4-yl)glycerol 3-phosphate + 1-(5'-Phosphoribosyl)-5-amino-4-imidazolecarboxamide + L-Glutamate (R04558, EC 4.3.2.10). Catalysed by imidazole glycerol-phosphate synthase subunit HisF: hisF (KIH39_05405); imidazole glycerol-phosphate synthase subunit HisH: hisH (KIH39_17695).
6) D-erythro-1-(Imidazol-4-yl)glycerol 3-phosphate <=> 3-(Imidazol-4-yl)-2-oxopropyl phosphate. D-erythro-1-(Imidazol-4-yl)glycerol 3-phosphate <=> 3-(Imidazol-4-yl)-2-oxopropyl phosphate + H2O (R03457, EC 4.2.1.19). Catalysed by imidazoleglycerol-phosphate dehydratase: hisB (KIH39_12045).
7) 3-(Imidazol-4-yl)-2-oxopropyl phosphate <=> L-Histidinol phosphate. L-Histidinol phosphate + 2-Oxoglutarate <=> 3-(Imidazol-4-yl)-2-oxopropyl phosphate + L-Glutamate (R03243, EC 2.6.1.9). Catalysed by histidinol-phosphate aminotransferase: hisC (KIH39_12050).
8) L-Histidinol phosphate <=> L-Histidinol. L-Histidinol phosphate + H2O <=> L-Histidinol + Orthophosphate (R03013, EC 3.1.3.15). Catalysed by histidinol-phosphatase: hisN (KIH39_03785).
9) L-Histidinol <=> L-Histidinal. L-Histidinol + NAD+ <=> L-Histidinal + NADH + H+ (R03012, EC 1.1.1.23). Catalysed by histidinol dehydrogenase: hisD (KIH39_12055).
10) L-Histidinal <=> L-Histidine. L-Histidinal + H2O + NAD+ <=> L-Histidine + NADH + H+ (R01163, EC 1.1.1.23). Catalysed by histidinol dehydrogenase: hisD.

[KDO2-lipid A biosynthesis, Raetz pathway, LpxL-LpxM type (module M00060, partly present)]
1) UDP-N-acetyl-alpha-D-glucosamine <=> UDP-3-O-(3-hydroxytetradecanoyl)-N-acetylglucosamine. (3R)-3-Hydroxytetradecanoyl-[acyl-carrier protein] + UDP-N-acetyl-alpha-D-glucosamine <=> Acyl-carrier protein + UDP-3-O-(3-hydroxytetradecanoyl)-N-acetylglucosamine (R04567, EC 2.3.1.129). Catalysed by UDP-N-acetylglucosamine acyltransferase: lpxA (KIH39_01325).
2) UDP-3-O-(3-hydroxytetradecanoyl)-N-acetylglucosamine <=> UDP-3-O-(3-hydroxytetradecanoyl)-D-glucosamine. UDP-3-O-(3-hydroxytetradecanoyl)-N-acetylglucosamine + H2O <=> UDP-3-O-(3-hydroxytetradecanoyl)-D-glucosamine + Acetate (R04587, EC 3.5.1.108). Catalysed by UDP-3-O-[3-hydroxymyristoyl] N-acetylglucosamine deacetylase: lpxC (KIH39_24575).
3) UDP-3-O-(3-hydroxytetradecanoyl)-D-glucosamine <=> UDP-2,3-bis(3-hydroxytetradecanoyl)glucosamine. UDP-3-O-(3-hydroxytetradecanoyl)-D-glucosamine + (3R)-3-Hydroxytetradecanoyl-[acyl-carrier protein] <=> UDP-2,3-bis(3-hydroxytetradecanoyl)glucosamine + Acyl-carrier protein (R04550, EC 2.3.1.191). Catalysed by UDP-3-O-[3-hydroxymyristoyl] glucosamine N-acyltransferase: lpxD (KIH39_04095).
4) UDP-2,3-bis(3-hydroxytetradecanoyl)glucosamine <=> Lipid X. UDP-2,3-bis(3-hydroxytetradecanoyl)glucosamine + H2O <=> UMP + Lipid X (R04549, EC 3.6.1.54). Catalysed by UDP-2,3-diacylglucosamine hydrolase: lpxI (KIH39_04090).
5) UDP-2,3-bis(3-hydroxytetradecanoyl)glucosamine + Lipid X <=> Lipid A disaccharide. UDP-2,3-bis(3-hydroxytetradecanoyl)glucosamine + Lipid X <=> UDP + Lipid A disaccharide (R04606, EC 2.4.1.182). Catalysed by lipid-A-disaccharide synthase: lpxB (KIH39_05380).
6) Lipid A disaccharide <=> 2,3,2'3'-Tetrakis(3-hydroxytetradecanoyl)-D-glucosaminyl-1,6-beta-D-glucosamine 1,4'-bisphosphate. ATP + Lipid A disaccharide <=> ADP + 2,3,2'3'-Tetrakis(3-hydroxytetradecanoyl)-D-glucosaminyl-1,6-beta-D-glucosamine 1,4'-bisphosphate (R04657, EC 2.7.1.130). Catalysed by tetraacyldisaccharide 4'-kinase: lpxK (KIH39_10565).
7) 2,3,2'3'-Tetrakis(3-hydroxytetradecanoyl)-D-glucosaminyl-1,6-beta-D-glucosamine 1,4'-bisphosphate <=> 3-Deoxy-D-manno-octulosonyl-lipid IV(A). 2,3,2'3'-Tetrakis(3-hydroxytetradecanoyl)-D-glucosaminyl-1,6-beta-D-glucosamine 1,4'-bisphosphate + CMP-3-deoxy-D-manno-octulosonate <=> 3-Deoxy-D-manno-octulosonyl-lipid IV(A) + CMP (R04658, EC 2.4.99.12). Catalysed by 3-deoxy-D-manno-octulosonic-acid transferase: KIH39_05475.
8) 3-Deoxy-D-manno-octulosonyl-lipid IV(A) <=> KDO2-lipid IVA. 3-Deoxy-D-manno-octulosonyl-lipid IV(A) + CMP-3-deoxy-D-manno-octulosonate <=> KDO2-lipid IVA + CMP (R05074, EC 2.4.99.13). Catalysed by 3-deoxy-D-manno-octulosonic-acid transferase: KIH39_05475.
9) KDO2-lipid IVA <=> Lauroyl-KDO2-lipid IV(A). Dodecanoyl-[acyl-carrier protein] + KDO2-lipid IVA <=> Lauroyl-KDO2-lipid IV(A) + Acyl-carrier protein (R05146, EC 2.3.1.241). Catalysed by Kdo2-lipid IVA lauroyltransferase/acyltransferase: KIH39_13875.
10) Lauroyl-KDO2-lipid IV(A) <=> KDO2-lipid A. Reaction R05075. No gene is listed for this step.
